Reactions with no subsystem in Acinetobacter baumannii Naval 78
Subsystem of AGORA2 Acinetobacter baumannii Naval 78, a genome-scale metabolic model of Acinetobacter baumannii Naval 78, version 2.01. It holds 19 reactions and 7 genes.

1. ATP synthase (four protons for one ATP), periplasmatic (ATPS4pp)
   ADP [cytosol] + 4 H+ [periplasm] + phosphate [cytosol] → ATP [cytosol] + H2O [cytosol] + 3 H+ [cytosol]

2. cytochrome oxidase bd (ubiquinol-8: 2 protons), periplasmatic (CYTBDpp)
   2 H+ [cytosol] + 0.5 O2 [cytosol] + Ubiquinol-8 [cytosol] → H2O [cytosol] + 2 H+ [periplasm] + Ubiquinone-8 [cytosol]

3. FMNH2-dependent monooxygenase (FDMO), EC 1.14.14.5
   Reduced FMN + Isethionic acid + O2 → FMN + glycolaldehyde + H2O + H+ + Sulfite  (cytosol)
   Genes: ACINNAV78_RS08600

4. FMNH2-dependent monooxygenase (methanesulfonate) (FDMO2), EC 1.14.14.34, 1.14.14.5, 1.14.14.
   Reduced FMN + methanesulfonate + O2 → formaldehyde + FMN + H2O + H+ + Sulfite  (cytosol)
   Genes: ACINNAV78_RS08600

5. FMNH2-dependent monooxygenase (ethanesulfonate) (FDMO3)
   ethanesulfonate + Reduced FMN + O2 → Acetaldehyde + FMN + H2O + H+ + Sulfite  (cytosol)
   Genes: ACINNAV78_RS08600

6. FMNH2-dependent monooxygenase (butanesulfonate) (FDMO4), EC 1.14.14.5
   butanesulfonate + Reduced FMN + O2 → Butanal + FMN + H2O + H+ + Sulfite  (cytosol)
   Genes: ACINNAV78_RS08600

7. FMN-dependent monooxygenase (hexanesulfonate) (FDMO5)
   Reduced FMN + hexanesulfonate + O2 → FMN + H2O + H+ + hexanal + Sulfite  (cytosol)
   Genes: ACINNAV78_RS08600

8. FMNH2-dependent monooxygenase (sulfoacetate) (FDMO6)
   Reduced FMN + O2 + sulfoacetate → FMN + glyoxylate + H2O + H+ + Sulfite  (cytosol)
   Genes: ACINNAV78_RS08600

9. ferredoxin oxidoreductase (FRDOr), EC 1.18.1.2
   Reduced ferredoxin + NADP+ ⇌ Oxidized ferredoxin + H+ + NADPH  (cytosol)
   Genes: ACINNAV78_RS10395 or ACINNAV78_RS16710

10. hydrogenase (ubiquinone-8: 2 protons), periplasmatic (HYD1pp)
   Hydrogen [cytosol] + 2 H+ [cytosol] + Ubiquinone-8 [cytosol] → 2 H+ [periplasm] + Ubiquinol-8 [cytosol]

11. NADH dehydrogenase (ubiquinone-8 ) (NADH5), EC 1.6.5.3
   H+ + NADH + Ubiquinone-8 → NAD+ + Ubiquinol-8  (cytosol)
   Genes: ACINNAV78_RS09165 or ACINNAV78_RS05090

12. NADH dehydrogenase (ubiquinone-8 & 3.5 protons), periplasmatic (NADH6pp)
   4.5 H+ [cytosol] + NADH [cytosol] + Ubiquinone-8 [cytosol] → 3.5 H+ [periplasm] + NAD+ [cytosol] + Ubiquinol-8 [cytosol]

13. NADH dehydrogenase (demethylmenaquinone-8 & 0 protons) (NADH9), EC 1.6.5.3
   2-Demethylmenaquinone 8 + H+ + NADH → 2-Demethylmenaquinol 8 + NAD+  (cytosol)
   Genes: ACINNAV78_RS09165 or ACINNAV78_RS05090

14. nitrite Reductase (NADH) (NTRIR2x), EC 1.7.1.15
   5 H+ + 3 NADH + Nitrite → 2 H2O + 3 NAD+ + Ammonium  (cytosol)
   Genes: 903936.3.418_49.peg or 903936.3.419_49.peg

15. Nitrite reductase (NADP) (NTRIR2y), EC 1.7.1.4
   5 H+ + 3 NADPH + Nitrite → 2 H2O + 3 NADP+ + Ammonium  (cytosol)
   Genes: 903936.3.418_49.peg or 903936.3.419_49.peg

16. Cytochrome oxidase, proton pump (Menaquinol), periplasmatic (CYOmqpp)
   4 H+ [cytosol] + Menaquinol 8 [cytosol] + 0.5 O2 [cytosol] → H2O [cytosol] + 4 H+ [periplasm] + Menaquinone 8 [cytosol]

17. NADH dehydrogenase (menaquinone-8 & 0 protons) (NADH10), EC 1.6.5.3
   H+ + Menaquinone 8 + NADH → Menaquinol 8 + NAD+  (cytosol)
   Genes: ACINNAV78_RS05090 or ACINNAV78_RS09165

18. cytochrome oxidase bd (menaquinol-8: 2 protons), periplasmatic (CYTBD2pp)
   2 H+ [cytosol] + Menaquinol 8 [cytosol] + 0.5 O2 [cytosol] → H2O [cytosol] + 2 H+ [periplasm] + Menaquinone 8 [cytosol]

19. bio1
   0.0030965 10-Formyltetrahydrofolate + 0.0030965 2-Demethylmenaquinone 8 + 0.0030965 5-Methyltetrahydrofolate + 0.0030965 acyl carrier protein + 0.025011 Peptidoglycan polymer (n subunits) + 0.0030965 Adenosylcobalamin + 0.42793 L-alanine + 0.0030965 S-Adenosyl-L-methionine + 0.2467 L-arginine + 0.20083 L-asparagine + 0.20083 L-aspartate + 40.1102 ATP + 0.0030965 calcium(2+) + 0.0030965 Chloride + 0.010648 cardiolipin (tetraoctadecanoyl, n-C18:0) + 0.010648 cardiolipin (14-methyl-hexadecanoyl, anteiso-C17) + 0.010648 cardiolipin (15-methyl-hexadecanoyl, iso-C17) + 0.0030965 CoA + 0.0030965 Co2+ + 0.025011 core oligosaccharide lipid A + 0.084104 CTP + 0.0030965 Cu2+ + 0.076147 L-cysteine + 0.019483 dATP + 0.012562 dCTP + 0.012562 dGTP + DNA replication + 0.02504 dTDP-L-rhamnose + 0.019483 dTTP + 0.0030965 FAD + 0.0030965 Fe2+ + 0.0030965 Fe3+ + 0.21909 L-glutamine + 0.21909 L-glutamate + 0.50987 Glycine + 0.0030965 Reduced glutathione + 0.13541 GTP + 35.5403 H2O + 0.079264 L-histidine + 0.2418 L-isoleucine + 0.0030965 potassium + 0.02504 KDO(2)-lipid IV(A) with laurate + 0.37539 L-leucine + 0.28544 L-lysine + 0.1278 L-methionine + 0.0030965 magnesium + 0.0030965 Mn2+ + 0.0030965 Menaquinone 8 + 0.0030965 NAD+ + 0.0030965 NADP+ + 0.010648 phosphatidylethanolamine (dioctadecanoyl, n-C18:0) + 0.010648 Phosphatidylethanolamine (14-methyl-hexadecanoyl, anteiso-C17) + 0.010648 Phosphatidylethanolamine (15-methyl-hexadecanoyl, iso-C17) + 0.010648 Phosphatidylglycerol (dioctadecanoyl, n-C18:0) + 0.010648 Phosphatidylglycerol (14-methyl-hexadecanoyl, anteiso-C17) + 0.010648 Phosphatidylglycerol (15-methyl-hexadecanoyl, iso-C17) + 0.15452 L-phenylalanine + 0.0030965 Protoheme + 0.18435 L-proline + Protein biosynthesis + 0.0030965 Putrescine + 0.0030965 Pyridoxal 5-phosphate + 0.0030965 Ubiquinone-8 + 0.0030965 Riboflavin + RNA transcription + 0.17946 L-serine + 0.0030965 Siroheme + 0.0030965 sulfate + 0.0030965 Spermidine + 0.0030965 5,6,7,8-Tetrahydrofolate + 0.0030965 Thiamine diphosphate + 0.21107 L-threonine + 0.047202 L-tryptophan + 0.12068 L-tyrosine + 0.025011 Undecaprenyl diphosphate + 0.090832 UTP + 0.35223 L-valine + 0.0030965 Zinc → 0.025011 Peptidoglycan polymer (n-1 subunits) + 40 ADP + 0.0030965 apoprotein + Produced biomass + 0.0030965 Cobinamide + 0.0030965 5,6-Dimethylbenzimidazole + 40 H+ + 39.9969 phosphate + 0.48461 Diphosphate  (cytosol)